A KEGG organism pathway
Organism: Mycobacterium tuberculosis KZN 1435 (Prokaryotes > Bacteria > Actinomycetota > Mycobacterium)
The steps and any description are KEGG's general ones. This genome's genes are matched to them by orthology.

[Reactions]
* L-Asparagine => L-Aspartate. L-Asparagine + H2O <=> L-Aspartate + Ammonia (R00485, EC 3.5.1.1). Catalysed by L-asparaginase: TBMG_02439.
* 3-Cyano-L-alanine => gamma-Glutamyl-beta-cyanoalanine. 3-Cyano-L-alanine + L-Glutamate <=> gamma-Glutamyl-beta-cyanoalanine + H2O (R03970, EC 2.3.2.2). Catalysed by gamma-glutamyltranspeptidase / glutathione hydrolase: TBMG_00788, TBMG_01581.
* 3-Aminopropiononitrile => gamma-Glutamyl-beta-aminopropiononitrile. 3-Aminopropiononitrile + L-Glutamate <=> gamma-Glutamyl-beta-aminopropiononitrile + H2O (R03971, EC 2.3.2.2). Catalysed by gamma-glutamyltranspeptidase / glutathione hydrolase: TBMG_00788, TBMG_01581.
* Dhurrin => (S)-4-Hydroxymandelonitrile. Dhurrin + H2O <=> (S)-4-Hydroxymandelonitrile + beta-D-Glucose (R10035, EC 3.2.1.21). Catalysed by beta-glucosidase: TBMG_00187.
* Glycine <=> L-Serine. 5,10-Methylenetetrahydrofolate + Glycine + H2O <=> Tetrahydrofolate + L-Serine (R00945, EC 2.1.2.1). Catalysed by glycine hydroxymethyltransferase: TBMG_00070, TBMG_02891.
* Prunasin => Mandelonitrile. Prunasin + H2O <=> Mandelonitrile + D-Glucose (R02558, EC 3.2.1.21). Catalysed by beta-glucosidase: TBMG_00187.
* Amygdalin => Prunasin. Prunasin + D-Glucose <=> Amygdalin + H2O (R02985, EC 3.2.1.21). Catalysed by beta-glucosidase: TBMG_00187.
* Lotaustralin => (2R)-2-Hydroxy-2-methylbutanenitrile. Lotaustralin + H2O <=> (2R)-2-Hydroxy-2-methylbutanenitrile + beta-D-Glucose (R10039, EC 3.2.1.21). Catalysed by beta-glucosidase: TBMG_00187.
* Linamarin => Acetone cyanohydrin. Linamarin + H2O <=> Acetone cyanohydrin + beta-D-Glucose (R10040, EC 3.2.1.21). Catalysed by beta-glucosidase: TBMG_00187.

The pathway described above: Cyanoamino acid metabolism - Mycobacterium tuberculosis KZN 1435
KEGG pathway mtb00460
Class: Metabolism > Metabolism of other amino acids
